Caprolactam degradation in Sphingobacterium sp. (strain 21)
Subsystem of Path2Models BMID000000141825, a genome-scale metabolic model of Sphingobacterium sp. (strain 21). It holds 3 reactions and 5 genes.
The model assigns no subsystems; reactions are grouped by the KEGG pathway of their KEGG reaction, so a group may be only a fragment of its pathway. Arrows are two-way because the pipeline did not curate directions.

- H(+) + NADH(2-) + 3-oxoadipyl-CoA(5-) ⇌ 3-hydroxyadipyl-CoA + NAD(+) in the intracellular. (S)-3-hydroxyacyl-CoA:NAD+ oxidoreductase (EC 1.1.1.157, 1.1.1.35), encoded by Sph21_3111.
- H2O + NADP(+) + 6-oxohexanoate ⇌ 2 H(+) + adipate(2-) + NADPH in the intracellular. 6-oxohexanoate:NADP oxidoreductase (EC 1.2.1.4, 1.2.1.63), encoded by Sph21_0989 or Sph21_2641.
- H2O + hexano-6-lactone ⇌ H(+) + 6-hydroxyhexanoate in the intracellular. epsilon-Caprolactone lactonohydrolase (EC 3.1.1.-, 3.1.1.17), encoded by Sph21_1253 or Sph21_4037.